One subsystem of CAG-269_sp944387495 (ParkinsonLab/Chicken_microbiome), a genome-scale metabolic model of an organism or community that the file does not name: 9 reactions and 1 gene.

1. (3R)-3-Hydroxyacyl-CoA:NADP+ oxidoreductase, EC 1.1.1.36
   NADP + (R)-3-Hydroxyacyl-CoA <=> H+ + NADPH + 3-Oxoacyl-CoA  (cytosol)
   Genes: k141_193_5822_5091

2. 3_Hydroxybutyryl_CoA_reductase, EC 1.1.1.36
   NAD + M_3_Hydroxybutyryl_CoA <=> 2 H+ + NADH + Acetoacetyl-CoA  (cytosol)
   Genes: k141_193_5822_5091

3. (R)-3-Hydroxybutanoyl-CoA:NADP+ oxidoreductase, EC 1.1.1.36
   H+ + NADPH + Acetoacetyl-CoA => NADP + (R)-3-Hydroxybutanoyl-CoA  (cytosol)
   Genes: k141_193_5822_5091

4. (S)-3-Hydroxybutanoyl-CoA:NADP+ oxidoreductase, EC 1.1.1.36
   2 H+ + NADPH + Acetoacetyl-CoA => NADP + 3-Hydroxybutanoyl-CoA  (cytosol)
   Genes: k141_193_5822_5091

5. (3R)-3-Hydroxyacyl-CoA:NADP+ oxidoreductase, EC 1.1.1.36
   H+ + NADPH + 3-Oxodecanoyl-CoA <=> NADP + (R)-Hydroxydecanoyl-CoA  (cytosol)
   Genes: k141_193_5822_5091

6. (R)-Hydroxyacyl-CoA:NADP oxidoreductase, EC 1.1.1.36
   H+ + NADPH + 3-Oxododecanoyl-CoA <=> NADP + (R)-3-Hydroxydodecanoyl-CoA  (cytosol)
   Genes: k141_193_5822_5091

7. (3R)-3-Hydroxyacyl-CoA:NADP+ oxidoreductase, EC 1.1.1.36
   H+ + NADPH + 3-Oxotetradecanoyl-CoA <=> NADP + (R)-3-hydroxytetradecanoyl-coa  (cytosol)
   Genes: k141_193_5822_5091

8. (3R)-3-Hydroxyacyl-CoA:NADP+ oxidoreductase, EC 1.1.1.36
   H+ + NADPH + 3-Oxohexanoyl-CoA <=> NADP + (R)-Hydroxyhexanoyl-CoA  (cytosol)
   Genes: k141_193_5822_5091

9. (3R)-3-Hydroxyacyl-CoA:NADP+ oxidoreductase, EC 1.1.1.36
   H+ + NADPH + 3-Oxooctanoyl-CoA <=> NADP + (R)-Hydroxyoctanoyl-CoA  (cytosol)
   Genes: k141_193_5822_5091

Subsystem: 4-oxopentanoate degradation